Biotin metabolism - Sphingomonas sp. MS122
KEGG pathway spms00780
Organism: Sphingomonas sp. MS122 (Prokaryotes > Bacteria > Alphaproteobacteria > Sphingomonas)
Genes are placed on KEGG's reference pathway by orthology. The organism may not use every step.
Only part of this genome's gene assignments is listed here.
Class: Metabolism > Metabolism of cofactors and vitamins

[Reactions]
  Malonyl-[acp] methyl ester => 3-Ketoglutaryl-[acp] methyl ester. Malonyl-[acp] methyl ester + Malonyl-[acyl-carrier protein] <=> 3-Ketoglutaryl-[acp] methyl ester + CO2 + Acyl-carrier protein (R10115, EC 2.3.1.179). Catalysed by 3-oxoacyl-[acyl-carrier-protein] synthase II: fabF (ACO227_16385).
  Enoylglutaryl-[acp] methyl ester => Glutaryl-[acp] methyl ester. Enoylglutaryl-[acp] methyl ester + NADPH + H+ <=> Glutaryl-[acp] methyl ester + NADP+ (R10118, EC 1.3.1.10). Catalysed by enoyl-[acyl-carrier protein] reductase I: fabI (ACO227_07680).
  Glutaryl-[acp] methyl ester => 3-Ketopimeloyl-[acp] methyl ester. Glutaryl-[acp] methyl ester + Malonyl-[acyl-carrier protein] <=> 3-Ketopimeloyl-[acp] methyl ester + CO2 + Acyl-carrier protein (R10119, EC 2.3.1.179). Catalysed by 3-oxoacyl-[acyl-carrier-protein] synthase II: fabF.
  Enoylpimeloyl-[acp] methyl ester => Pimeloyl-[acyl-carrier protein] methyl ester. Enoylpimeloyl-[acp] methyl ester + NADPH + H+ <=> Pimeloyl-[acyl-carrier protein] methyl ester + NADP+ (R10122, EC 1.3.1.10). Catalysed by enoyl-[acyl-carrier protein] reductase I: fabI.
  7,8-Diaminononanoate => Dethiobiotin. ATP + 7,8-Diaminononanoate + CO2 <=> ADP + Orthophosphate + Dethiobiotin (R03182, EC 6.3.3.3). Catalysed by dethiobiotin synthetase: bioD (ACO227_12195).
  Dethiobiotin => Biotin. Dethiobiotin + Sulfur donor + 2 S-Adenosyl-L-methionine + 2 e- + 2 H+ <=> Biotin + 2 L-Methionine + 2 5'-Deoxyadenosine (R01078, EC 2.8.1.6). Catalysed by biotin synthase: bioB (ACO227_13325).
  8-Amino-7-(carboxyamino)nonanoate => Dethiobiotin. 8-Amino-7-(carboxyamino)nonanoate + ATP <=> Dethiobiotin + ADP + Orthophosphate (R12934, EC 6.3.3.3). Catalysed by dethiobiotin synthetase: bioD.

[Modules complete in this genome]
  Biotin biosynthesis, pimeloyl-ACP/CoA => biotin (M00123)
